Glycolysis / Gluconeogenesis - Bacillus sp. 1s-1
KEGG pathway bacj00010
Organism: Bacillus sp. 1s-1 (Prokaryotes > Bacteria > Bacilli > Bacillus)
Projected from a reference pathway through KEGG orthologs, so not all of it need apply to this organism.
Only part of this genome's gene assignments is listed here.
Class: Metabolism > Carbohydrate metabolism

[Gluconeogenesis, oxaloacetate => fructose-6P (module M00003, complete in this genome)]
1) Oxaloacetate => Phosphoenolpyruvate. ATP + Oxaloacetate <=> ADP + Phosphoenolpyruvate + CO2 (R00341, EC 4.1.1.49). Catalysed by phosphoenolpyruvate carboxykinase (ATP): pckA (CJO35_15920).
2) Phosphoenolpyruvate <=> 2-Phospho-D-glycerate. 2-Phospho-D-glycerate <=> Phosphoenolpyruvate + H2O (R00658, EC 4.2.1.11). Catalysed by enolase 1/2/3: eno (CJO35_18200).
3) 2-Phospho-D-glycerate <=> 3-Phospho-D-glycerate. Reaction R01518.
4) 3-Phospho-D-glycerate <=> 3-Phospho-D-glyceroyl phosphate. ATP + 3-Phospho-D-glycerate <=> ADP + 3-Phospho-D-glyceroyl phosphate (R01512, EC 2.7.2.3). Catalysed by phosphoglycerate kinase: pgk (CJO35_18215).
5) 3-Phospho-D-glyceroyl phosphate <=> D-Glyceraldehyde 3-phosphate. D-Glyceraldehyde 3-phosphate + Orthophosphate + NAD+ <=> 3-Phospho-D-glyceroyl phosphate + NADH + H+ (R01061, EC 1.2.1.12). Catalysed by glyceraldehyde 3-phosphate dehydrogenase (phosphorylating): gap (CJO35_18220).
6) D-Glyceraldehyde 3-phosphate <=> Glycerone phosphate. Reaction R01015.
7) Glycerone phosphate + D-Glyceraldehyde 3-phosphate <=> D-Fructose 1,6-bisphosphate. D-Fructose 1,6-bisphosphate <=> Glycerone phosphate + D-Glyceraldehyde 3-phosphate (R01068, EC 4.1.2.13). Catalysed by fructose-bisphosphate aldolase, class II: fba (CJO35_19675).
8) D-Fructose 1,6-bisphosphate => D-Fructose 6-phosphate. D-Fructose 1,6-bisphosphate + H2O <=> D-Fructose 6-phosphate + Orthophosphate (R00762, EC 3.1.3.11). Catalysed by fructose-1,6-bisphosphatase II: glpX (CJO35_19660).

[Glycolysis (Embden-Meyerhof pathway), glucose => pyruvate (module M00001, complete in this genome)]
1) alpha-D-Glucose => alpha-D-Glucose 6-phosphate. Reaction R01786 or R02189 or R09085.
2) alpha-D-Glucose 6-phosphate <=> D-Fructose 6-phosphate. Reaction R13199.
3) D-Fructose 6-phosphate => D-Fructose 1,6-bisphosphate. ATP + D-Fructose 6-phosphate <=> ADP + D-Fructose 1,6-bisphosphate (R00756, EC 2.7.1.11). Catalysed by 6-phosphofructokinase 1: pfkA (CJO35_15305).
4) D-Fructose 1,6-bisphosphate <=> Glycerone phosphate + D-Glyceraldehyde 3-phosphate. Reaction R01068 (fba), as in step 7 of module M00003.
5) Glycerone phosphate <=> D-Glyceraldehyde 3-phosphate. Reaction R01015.
6) D-Glyceraldehyde 3-phosphate <=> 3-Phospho-D-glyceroyl phosphate. Reaction R01061 (gap), as in step 5 of module M00003.
7) 3-Phospho-D-glyceroyl phosphate <=> 3-Phospho-D-glycerate. Reaction R01512 (pgk), as in step 4 of module M00003.
8) 3-Phospho-D-glycerate <=> 2-Phospho-D-glycerate. Reaction R01518.
9) 2-Phospho-D-glycerate <=> Phosphoenolpyruvate. Reaction R00658 (eno), as in step 2 of module M00003.
10) Phosphoenolpyruvate => Pyruvate. ATP + Pyruvate <=> ADP + Phosphoenolpyruvate (R00200, EC 2.7.1.40). Catalysed by pyruvate kinase: pyk (CJO35_15300).

[Further reactions]
* Pyruvate + Thiamin diphosphate => 2-(alpha-Hydroxyethyl)thiamine diphosphate. Pyruvate + Thiamin diphosphate <=> 2-(alpha-Hydroxyethyl)thiamine diphosphate + CO2 (R00014, EC 1.2.4.1). Catalysed by pyruvate dehydrogenase E1 component subunit alpha: pdhA (CJO35_08260).
* 2-(alpha-Hydroxyethyl)thiamine diphosphate + Enzyme N6-(lipoyl)lysine <=> [Dihydrolipoyllysine-residue acetyltransferase] S-acetyldihydrolipoyllysine + Thiamin diphosphate (R03270, EC 1.2.4.1). Catalysed by pyruvate dehydrogenase E1 component subunit alpha: pdhA.
* Enzyme N6-(dihydrolipoyl)lysine <=> Enzyme N6-(lipoyl)lysine. Enzyme N6-(dihydrolipoyl)lysine + NAD+ <=> Enzyme N6-(lipoyl)lysine + NADH + H+ (R07618, EC 1.8.1.4). Catalysed by dihydrolipoyl dehydrogenase: lpdA (CJO35_04320), lpdA (CJO35_08275), lpdA (CJO35_12850).

[Modules complete in this genome]
* Glycolysis, core module involving three-carbon compounds (M00002)
* Gluconeogenesis, oxaloacetate => fructose-6P (M00003)
* Glycolysis (Embden-Meyerhof pathway), glucose => pyruvate (M00001)
